Pathway: Carbon fixation in photosynthetic organisms - Brucella abortus 63 75
KEGG pathway babt00710
Organism: Brucella abortus 63 75 (Prokaryotes > Bacteria > Alphaproteobacteria > Brucella)
Derived from the reference map by orthology, which does not show that the pathway is active here.
Class: Metabolism > Energy metabolism

CAM (Crassulacean acid metabolism), light (module M00169, complete in this genome)
1) (S)-Malate <=> Pyruvate + CO2. (S)-Malate + NADP+ <=> Pyruvate + CO2 + NADPH + H+ (R00216, EC 1.1.1.40). Catalysed by malate dehydrogenase (oxaloacetate-decarboxylating)(NADP+): DK49_2011, DK49_2012, dme (DK49_779).
2) Pyruvate => Phosphoenolpyruvate. ATP + Pyruvate + Orthophosphate <=> AMP + Phosphoenolpyruvate + Diphosphate (R00206, EC 2.7.9.1). Catalysed by pyruvate, orthophosphate dikinase: ppdK (DK49_294).

Reductive pentose phosphate cycle (Calvin cycle) (module M00165, partly present)
1) CO2 + D-Ribulose 1,5-bisphosphate => 3-Phospho-D-glycerate. Reaction R00024. No gene is listed for this step.
2) 3-Phospho-D-glycerate => 3-Phospho-D-glyceroyl phosphate. ATP + 3-Phospho-D-glycerate <=> ADP + 3-Phospho-D-glyceroyl phosphate (R01512, EC 2.7.2.3). Catalysed by phosphoglycerate kinase: DK49_1448.
3) 3-Phospho-D-glyceroyl phosphate => D-Glyceraldehyde 3-phosphate. D-Glyceraldehyde 3-phosphate + Orthophosphate + NAD+ <=> 3-Phospho-D-glyceroyl phosphate + NADH + H+ (R01061, EC 1.2.1.12). Catalysed by glyceraldehyde 3-phosphate dehydrogenase (phosphorylating): gap (DK49_1447).
4) D-Glyceraldehyde 3-phosphate <=> Glycerone phosphate (R01015, EC 5.3.1.1). Catalysed by triosephosphate isomerase (TIM): tpiA (DK49_900).
5) D-Glyceraldehyde 3-phosphate + Glycerone phosphate => D-Fructose 1,6-bisphosphate. D-Fructose 1,6-bisphosphate <=> Glycerone phosphate + D-Glyceraldehyde 3-phosphate (R01068, EC 4.1.2.13). Catalysed by fructose-bisphosphate aldolase, class II: fba (DK49_2877).
6) D-Fructose 1,6-bisphosphate => D-Fructose 6-phosphate. D-Fructose 1,6-bisphosphate + H2O <=> D-Fructose 6-phosphate + Orthophosphate (R00762, EC 3.1.3.11). Catalysed by fructose-1,6-bisphosphatase I: DK49_2878; fructose-1,6-bisphosphatase II / sedoheptulose-1,7-bisphosphatase: glpX (DK49_1025).
7) D-Fructose 6-phosphate + D-Glyceraldehyde 3-phosphate <=> D-Erythrose 4-phosphate + D-Xylulose 5-phosphate (R01067, EC 2.2.1.1). Catalysed by transketolase: tkt (DK49_1446).
8) D-Erythrose 4-phosphate + Glycerone phosphate => Sedoheptulose 1,7-bisphosphate. Sedoheptulose 1,7-bisphosphate <=> Glycerone phosphate + D-Erythrose 4-phosphate (R01829, EC 4.1.2.13). Catalysed by fructose-bisphosphate aldolase, class II: fba.
9) From the product of step 7: D-Erythrose 4-phosphate + D-Fructose 6-phosphate => Sedoheptulose 7-phosphate + D-Glyceraldehyde 3-phosphate. Sedoheptulose 7-phosphate + D-Glyceraldehyde 3-phosphate <=> D-Erythrose 4-phosphate + D-Fructose 6-phosphate (R08575, EC 2.2.1.2). Catalysed by transaldolase: fsa (DK49_1511).
10) From the product of step 8: Sedoheptulose 1,7-bisphosphate => Sedoheptulose 7-phosphate. Sedoheptulose 1,7-bisphosphate + H2O <=> Sedoheptulose 7-phosphate + Orthophosphate (R01845, EC 3.1.3.11, 3.1.3.37). Catalysed by fructose-1,6-bisphosphatase II / sedoheptulose-1,7-bisphosphatase: glpX.
11) Sedoheptulose 7-phosphate + D-Glyceraldehyde 3-phosphate <=> D-Ribose 5-phosphate + D-Xylulose 5-phosphate (R01641, EC 2.2.1.1). Catalysed by transketolase: tkt.
12) D-Ribose 5-phosphate <=> D-Ribulose 5-phosphate (R01056, EC 5.3.1.6). Catalysed by ribose 5-phosphate isomerase A: rpiA (DK49_771).
13) From the product of step 11: D-Xylulose 5-phosphate => D-Ribulose 5-phosphate. D-Ribulose 5-phosphate <=> D-Xylulose 5-phosphate (R01529, EC 5.1.3.1). Catalysed by ribulose-phosphate 3-epimerase: rpe (DK49_620).
14) D-Ribulose 5-phosphate => D-Ribulose 1,5-bisphosphate. Reaction R01523. No gene is listed for this step.

Further reactions
  Oxaloacetate => (S)-Malate. (S)-Malate + NAD+ <=> Oxaloacetate + NADH + H+ (R00342, EC 1.1.1.37). Catalysed by malate dehydrogenase: mdh (DK49_1627).
  Oxaloacetate => Phosphoenolpyruvate. ATP + Oxaloacetate <=> ADP + Phosphoenolpyruvate + CO2 (R00341, EC 4.1.1.49). Catalysed by phosphoenolpyruvate carboxykinase (ATP): pckA (DK49_1781).

Modules complete in this genome
  CAM (Crassulacean acid metabolism), light (M00169)
